One subsystem of Model Exported from COBRA Toolbox (emilpaulitz/PCM), a genome-scale metabolic model of Arabidopsis thaliana: 7 reactions and 63 genes.

1. ATP phosphohydrolase, EC 3.6.1.5, 3.6.1.8, 3.6.1.15, 3.6.1.-, 7.1.2.2
   H2O, water + Adenosine 5-triphosphate → Adenosine 5-diphosphate + Orthophosphate + H+, proton  (chloroplast)
   Genes: FNR2 [At1g20020] and lcl_NC_016133.3_prot_XP_003575004.1_67

2. ATPase_h, EC 3.6.3.14
   Adenosine 5-diphosphate [chloroplast] + Orthophosphate [chloroplast] + 4 H+, proton [thylakoidLumen] ⇌ H2O, water [chloroplast] + Adenosine 5-triphosphate [chloroplast] + 3 H+, proton [chloroplast]
   Genes: (lcl_NC_011032.1_prot_YP_002000484.1_18 or lcl_NC_016135.3_prot_XP_024311306.1_3072) and atpF [AtCg00130] and lcl_NC_011032.1_prot_YP_002000482.1_16 and (lcl_NC_011032.1_prot_YP_002000481.1_15 or lcl_NC_016135.3_prot_XP_014751266.1_3071) and atpE [AtCg00470] and lcl_NC_011032.1_prot_YP_002000494.1_28

3. photosystem II, EC 1.10.3.9
   2 H2O, water [chloroplast] + 4 H+, proton [chloroplast] + 4 Photon [chloroplast] + 2 Plastoquinone-9 [chloroplast] → O2, oxygen [chloroplast] + 2 Plastoquinol-9 [chloroplast] + 4 H+, proton [thylakoidLumen]
   Genes: (lcl_NC_011032.1_prot_YP_002000468.1_2 and psbK [AtCg00070] and lcl_NC_011032.1_prot_YP_002000472.1_6 and lcl_NC_011032.1_prot_YP_002000476.1_10 and lcl_NC_011032.1_prot_YP_002000473.1_7 and lcl_NC_011032.1_prot_YP_002000474.1_8 and lcl_NC_011032.1_prot_YP_002000475.1_9 and lcl_NC_011032.1_prot_YP_002000500.1_34 and lcl_NC_011032.1_prot_YP_002000501.1_35 and lcl_NC_011032.1_prot_YP_002000502.1_36 and lcl_NC_011032.1_prot_YP_002000503.1_37 and lcl_NC_011032.1_prot_YP_002000511.1_45 and lcl_NC_011032.1_prot_YP_002000512.1_46 and lcl_NC_011032.1_prot_YP_002000513.1_47 and lcl_NC_011032.1_prot_YP_002000514.1_48 and PSBP-1 [At1g06680] and lcl_NC_016132.3_prot_XP_003564708.1_7583 and PSBY [At1g67740] and PSBR [At1g79040] and PSBX [At2g06520] and PSBW [At2g30570] and PSBTN [At3g21055] and PSBO2 [At3g50820] and PSBQ-2 [At4g05180]) or (lcl_NC_011032.1_prot_YP_002000468.1_2 and psbK [AtCg00070] and lcl_NC_011032.1_prot_YP_002000472.1_6 and lcl_NC_011032.1_prot_YP_002000476.1_10 and lcl_NC_011032.1_prot_YP_002000473.1_7 and lcl_NC_011032.1_prot_YP_002000474.1_8 and lcl_NC_011032.1_prot_YP_002000475.1_9 and lcl_NC_011032.1_prot_YP_002000500.1_34 and lcl_NC_011032.1_prot_YP_002000501.1_35 and lcl_NC_011032.1_prot_YP_002000502.1_36 and lcl_NC_011032.1_prot_YP_002000503.1_37 and lcl_NC_011032.1_prot_YP_002000511.1_45 and lcl_NC_011032.1_prot_YP_002000512.1_46 and lcl_NC_011032.1_prot_YP_002000513.1_47 and lcl_NC_011032.1_prot_YP_002000514.1_48 and PSBP-1 [At1g06680] and lcl_NC_016132.3_prot_XP_003564708.1_7583 and PSBY [At1g67740] and PSBR [At1g79040] and PSBX [At2g06520] and PSBW [At2g30570] and PSBTN [At3g21055] and PSBO2 [At3g50820] and PSBQA [At4g21280]) or (lcl_NC_011032.1_prot_YP_002000468.1_2 and psbK [AtCg00070] and lcl_NC_011032.1_prot_YP_002000472.1_6 and lcl_NC_011032.1_prot_YP_002000476.1_10 and lcl_NC_011032.1_prot_YP_002000473.1_7 and lcl_NC_011032.1_prot_YP_002000474.1_8 and lcl_NC_011032.1_prot_YP_002000475.1_9 and lcl_NC_011032.1_prot_YP_002000500.1_34 and lcl_NC_011032.1_prot_YP_002000501.1_35 and lcl_NC_011032.1_prot_YP_002000502.1_36 and lcl_NC_011032.1_prot_YP_002000503.1_37 and lcl_NC_011032.1_prot_YP_002000511.1_45 and lcl_NC_011032.1_prot_YP_002000512.1_46 and lcl_NC_011032.1_prot_YP_002000513.1_47 and lcl_NC_011032.1_prot_YP_002000514.1_48 and PSBP-1 [At1g06680] and lcl_NC_016132.3_prot_XP_003564708.1_7583 and PSBY [At1g67740] and PSBR [At1g79040] and PSBX [At2g06520] and PSBW [At2g30570] and PSBTN [At3g21055] and PSBQ-2 [At4g05180] and PSBO1 [At5g66570]) or (lcl_NC_011032.1_prot_YP_002000468.1_2 and psbK [AtCg00070] and lcl_NC_011032.1_prot_YP_002000472.1_6 and lcl_NC_011032.1_prot_YP_002000476.1_10 and lcl_NC_011032.1_prot_YP_002000473.1_7 and lcl_NC_011032.1_prot_YP_002000474.1_8 and lcl_NC_011032.1_prot_YP_002000475.1_9 and lcl_NC_011032.1_prot_YP_002000500.1_34 and lcl_NC_011032.1_prot_YP_002000501.1_35 and lcl_NC_011032.1_prot_YP_002000502.1_36 and lcl_NC_011032.1_prot_YP_002000503.1_37 and lcl_NC_011032.1_prot_YP_002000511.1_45 and lcl_NC_011032.1_prot_YP_002000512.1_46 and lcl_NC_011032.1_prot_YP_002000513.1_47 and lcl_NC_011032.1_prot_YP_002000514.1_48 and PSBP-1 [At1g06680] and lcl_NC_016132.3_prot_XP_003564708.1_7583 and PSBY [At1g67740] and PSBR [At1g79040] and PSBX [At2g06520] and PSBW [At2g30570] and PSBTN [At3g21055] and PSBQA [At4g21280] and PSBO1 [At5g66570])

4. Plastoquinol:oxidized-plastocyanin oxidoreductase, EC 7.1.1.6
   2 H+, proton [chloroplast] + 2 Oxidized plastocyanin [chloroplast] + Plastoquinol-9 [chloroplast] → 2 Reduced plastocyanin [chloroplast] + Plastoquinone-9 [chloroplast] + 4 H+, proton [thylakoidLumen]

5. photosystem I, EC 1.97.1.12
   Oxidized ferredoxin + Photon + Reduced plastocyanin → Reduced ferredoxin + Oxidized plastocyanin  (chloroplast)
   Genes: (lcl_NC_011032.1_prot_YP_002000486.1_20 and lcl_NC_011032.1_prot_YP_002000487.1_21 and lcl_NC_011032.1_prot_YP_002000496.1_30 and psaJ [AtCg00630] and lcl_NC_011032.1_prot_YP_002000536.1_70 and PSAD-2 [At1g03130] and PSAO [At1g08380] and PSAK [At1g30380] and PSAF [At1g31330] and PSAH2 [At1g52230] and lcl_NC_016134.3_prot_XP_010238283.2_4408 and PSAE-2 [At2g20260] and PSI-P [At2g46820] and PSAL [At4g12800] and PSAN [At5g64040]) or (lcl_NC_011032.1_prot_YP_002000486.1_20 and lcl_NC_011032.1_prot_YP_002000487.1_21 and lcl_NC_011032.1_prot_YP_002000496.1_30 and psaJ [AtCg00630] and lcl_NC_011032.1_prot_YP_002000536.1_70 and PSAD-2 [At1g03130] and PSAO [At1g08380] and PSAK [At1g30380] and PSAF [At1g31330] and lcl_NC_016134.3_prot_XP_010238283.2_4408 and PSAE-2 [At2g20260] and PSI-P [At2g46820] and PSAH-1 [At3g16140] and PSAL [At4g12800] and PSAN [At5g64040]) or (lcl_NC_011032.1_prot_YP_002000486.1_20 and lcl_NC_011032.1_prot_YP_002000487.1_21 and lcl_NC_011032.1_prot_YP_002000496.1_30 and psaJ [AtCg00630] and lcl_NC_011032.1_prot_YP_002000536.1_70 and PSAD-2 [At1g03130] and PSAO [At1g08380] and PSAK [At1g30380] and PSAF [At1g31330] and PSAH2 [At1g52230] and lcl_NC_016134.3_prot_XP_010238283.2_4408 and PSI-P [At2g46820] and PSAL [At4g12800] and PSAE-1 [At4g28750] and PSAN [At5g64040]) or (lcl_NC_011032.1_prot_YP_002000486.1_20 and lcl_NC_011032.1_prot_YP_002000487.1_21 and lcl_NC_011032.1_prot_YP_002000496.1_30 and psaJ [AtCg00630] and lcl_NC_011032.1_prot_YP_002000536.1_70 and PSAO [At1g08380] and PSAK [At1g30380] and PSAF [At1g31330] and PSAH2 [At1g52230] and lcl_NC_016134.3_prot_XP_010238283.2_4408 and PSAE-2 [At2g20260] and PSI-P [At2g46820] and PSAD-1 [At4g02770] and PSAL [At4g12800] and PSAN [At5g64040]) or (lcl_NC_011032.1_prot_YP_002000486.1_20 and lcl_NC_011032.1_prot_YP_002000487.1_21 and lcl_NC_011032.1_prot_YP_002000496.1_30 and psaJ [AtCg00630] and lcl_NC_011032.1_prot_YP_002000536.1_70 and PSAD-2 [At1g03130] and PSAO [At1g08380] and PSAK [At1g30380] and PSAF [At1g31330] and lcl_NC_016134.3_prot_XP_010238283.2_4408 and PSI-P [At2g46820] and PSAH-1 [At3g16140] and PSAL [At4g12800] and PSAE-1 [At4g28750] and PSAN [At5g64040]) or (lcl_NC_011032.1_prot_YP_002000486.1_20 and lcl_NC_011032.1_prot_YP_002000487.1_21 and lcl_NC_011032.1_prot_YP_002000496.1_30 and psaJ [AtCg00630] and lcl_NC_011032.1_prot_YP_002000536.1_70 and PSAO [At1g08380] and PSAK [At1g30380] and PSAF [At1g31330] and lcl_NC_016134.3_prot_XP_010238283.2_4408 and PSAE-2 [At2g20260] and PSI-P [At2g46820] and PSAH-1 [At3g16140] and PSAD-1 [At4g02770] and PSAL [At4g12800] and PSAN [At5g64040]) or (lcl_NC_011032.1_prot_YP_002000486.1_20 and lcl_NC_011032.1_prot_YP_002000487.1_21 and lcl_NC_011032.1_prot_YP_002000496.1_30 and psaJ [AtCg00630] and lcl_NC_011032.1_prot_YP_002000536.1_70 and PSAO [At1g08380] and PSAK [At1g30380] and PSAF [At1g31330] and PSAH2 [At1g52230] and lcl_NC_016134.3_prot_XP_010238283.2_4408 and PSI-P [At2g46820] and PSAD-1 [At4g02770] and PSAL [At4g12800] and PSAE-1 [At4g28750] and PSAN [At5g64040]) or (lcl_NC_011032.1_prot_YP_002000486.1_20 and lcl_NC_011032.1_prot_YP_002000487.1_21 and lcl_NC_011032.1_prot_YP_002000496.1_30 and psaJ [AtCg00630] and lcl_NC_011032.1_prot_YP_002000536.1_70 and PSAO [At1g08380] and PSAK [At1g30380] and PSAF [At1g31330] and lcl_NC_016134.3_prot_XP_010238283.2_4408 and PSI-P [At2g46820] and PSAH-1 [At3g16140] and PSAD-1 [At4g02770] and PSAL [At4g12800] and PSAE-1 [At4g28750] and PSAN [At5g64040])

6. Ferredoxin:NADP+ oxidoreductase, EC 1.18.1.2
   NADP+ + H+, proton + 2 Reduced ferredoxin ⇌ NADPH + 2 Oxidized ferredoxin  (chloroplast)
   Genes: FNR2 [At1g20020] and lcl_NC_016133.3_prot_XP_003575004.1_67

7. ferredoxin---quinone oxidoreductase (H+-translocating); NDH-1L complex; 7.1.1.10, EC 7.1.1.-
   6 H+, proton [chloroplast] + 2 Reduced ferredoxin [chloroplast] + Plastoquinone-9 [chloroplast] → 2 Oxidized ferredoxin [chloroplast] + Plastoquinol-9 [chloroplast] + 4 H+, proton [thylakoidLumen]
   Genes: lcl_NC_011032.1_prot_YP_002000490.1_24 or lcl_NC_011032.1_prot_YP_002000491.1_25 or lcl_NC_011032.1_prot_YP_002000492.1_26 or lcl_NC_011032.1_prot_YP_002000529.1_63 or lcl_NC_011032.1_prot_YP_002000535.1_69 or lcl_NC_011032.1_prot_YP_002000541.1_75 or lcl_NC_011032.1_prot_YP_002000544.1_78 or lcl_NC_016132.3_prot_XP_003565117.1_8291 or lcl_NC_016132.3_prot_XP_003569145.1_5298
   Note: 10.7554/eLife.49305

Subsystem: Lightreactions